KBase model GCF_000376585.1: Valine, leucine and isoleucine degradation
Organism: Wolbachia endosymbiont of Drosophila simulans wNo
8 reactions.
The model file names no subsystems; reactions are grouped by the subsystem or pathway that their identifiers have in BiGG, VMH, KEGG or MetaCyc, so a group may be only a fragment of its pathway.

- NADH + NH3 + H+ + 4MOP → H2O + NAD + L-Leucine in the cytosol. L-leucine:NAD+ oxidoreductase(deaminating) (EC 1.4.1.9), no gene assigned. KEGG R01088.
- HMG-CoA → H2O + 3-Methylglutaconyl-CoA in the cytosol. (S)-3-Hydroxy-3-methylglutaryl-CoA hydro-lyase (trans-3-methylglutaconyl-CoA-forming) (EC 4.2.1.18), no gene assigned. KEGG R02085.
- ADP + Phosphate + H+ + 3-Methylglutaconyl-CoA → ATP + H2CO3 + Dimethylacryloyl-CoA in the cytosol. 3-Methylcrotonoyl-CoA:carbon-dioxide ligase (ADP-forming) (EC 6.4.1.4), no gene assigned. KEGG R04138.
- L-Glutamate + 3MOP → 2-Oxoglutarate + L-Isoleucine in the cytosol. L-Isoleucine:2-oxoglutarate aminotransferase (EC 2.6.1.42), no gene assigned. KEGG R02199.
- Acetyl-CoA + Propionyl-CoA → CoA + 2-Methylacetoacetyl-CoA in the cytosol. acetyl-CoA:propanoyl-CoA 2-C-acetyltransferase (EC 2.3.1.16, 2.3.1.9), no gene assigned. KEGG R00927.
- NADH + H+ + 2-Methylacetoacetyl-CoA → NAD + 2-methyl-3-hydroxy-butyryl-CoA in the cytosol. (2S,3S)-3-hydroxy-2-methylbutanoyl-CoA:NAD+ oxidoreductase (EC 1.1.1.178, 1.1.1.35), no gene assigned. KEGG R04203.
- 2-methyl-3-hydroxy-butyryl-CoA → H2O + Tiglyl-CoA in the cytosol. (2S,3S)-3-Hydroxy-2-methylbutanoyl-CoA hydro-liase (EC 4.2.1.17), no gene assigned. KEGG R04204.
- NADH + NH3 + H+ + 3-Methyl-2-oxobutanoate → H2O + NAD + L-Valine in the cytosol. L-Valine:NAD+ oxidoreductase(deaminating) (EC 1.4.1.-, 1.4.1.23, 1.4.1.9), no gene assigned. KEGG R01434.